Cardiolipin Biosynthesis CL(18:0/18:2(9Z,12Z)/20:5(5Z,8Z,11Z,14Z,17Z)/20:3(11Z,14Z,17Z)) (SMP0290134)

Organism: Mus musculus
Category: Metabolite Pathway / Metabolic

Description
Cardiolipin (CL) is an important component of the inner mitochondrial membrane where it constitutes about 20% of the total lipid composition. It is essential for the optimal function of numerous enzymes that are involved in mitochondrial energy metabolism (Wikipedia). Cardiolipin biosynthesis occurs mainly in the mitochondria, but there also exists an alternative synthesis route for CDP-diacylglycerol that takes place in the endoplasmic reticulum. This second route may supplement this pathway. All membrane-localized enzymes are coloured dark green in the image. First, dihydroxyacetone phosphate (or glycerone phosphate) from glycolysis is used by the cytosolic enzyme glycerol-3-phosphate dehydrogenase [NAD(+)] to synthesize sn-glycerol 3-phosphate. Second, the mitochondrial outer membrane enzyme glycerol-3-phosphate acyltransferase esterifies an acyl-group to the sn-1 position of sn-glycerol 3-phosphate to form 1-acyl-sn-glycerol 3-phosphate (lysophosphatidic acid or LPA). Third, the enzyme 1-acyl-sn-glycerol-3-phosphate acyltransferase converts LPA into phosphatidic acid (PA or 1,2-diacyl-sn-glycerol 3-phosphate) by esterifying an acyl-group to the sn-2 position of the glycerol backbone. PA is then transferred to the inner mitochondrial membrane to continue cardiolipin synthesis. Fourth, magnesium-dependent phosphatidate cytidylyltransferase catalyzes the conversion of PA into CDP-diacylglycerol. Fifth, CDP-diacylglycerol--glycerol-3-phosphate 3-phosphatidyltransferase synthesizes phosphatidylglycerophosphate (PGP). Sixth, phosphatidylglycerophosphatase and protein-tyrosine phosphatase dephosphorylates PGP to form phosphatidylglycerol (PG). Last, cardiolipin synthase catalyzes the synthesis of cardiolipin by transferring a phosphatidyl group from a second CDP-diacylglycerol to PG. It requires a divalent metal cation cofactor.

Proteins
Glycerol-3-phosphate dehydrogenase [NAD(+)], cytoplasmic (Gpd1, P13707); Glycerol-3-phosphate dehydrogenase [NAD(+)], cytoplasmic (Gpd1, Q5DTS5); 1-Acyl-sn-glycerol-3-phosphate acyltransferase epsilon (Agpat5, Q9D1E8); 1-acyl-sn-glycerol-3-phosphate acyltransferase epsilon (Agpat5, Q8CGN6); Phosphatidate cytidylyltransferase 2 (Cds2, Q99L43); Phosphatidate cytidylyltransferase 2 (Cds2, Q6NSU1); CDP-diacylglycerol--glycerol-3-phosphate 3-phosphatidyltransferase, mitochondrial (Pgs1, Q8BHF7); CDP-diacylglycerol--glycerol-3-phosphate 3-phosphatidyltransferase, mitochondrial (Pgs1, Q8R4R7); Phosphatidylglycerophosphatase and protein-tyrosine phosphatase 1 (Ptpmt1, Q66GT5); Phosphatidylglycerophosphatase and protein-tyrosine phosphatase 1 (Ptpmt1, Q9D622); Glycerol-3-phosphate acyltransferase; Cardiolipin synthase

Genes in the diagram
Gpam, Crls1

Metabolites
CDP-DG(18:0/18:2(9Z,12Z)); Coenzyme A; Cytidine monophosphate; Cytidine triphosphate; Dihydroxyacetone phosphate; Glycerol 3-phosphate; Heptadecanoyl-CoA; Hydrogen Ion; Linoleoyl-CoA; LysoPA(18:0/0:0); NAD; NADH; PA(18:0/18:2(9Z,12Z)); PG(16:0/16:0); PGP(18:0/18:2(9Z,12Z)); Phosphate; Pyrophosphate; Water

Reactions among these elements
1. Dihydroxyacetone phosphate + NADH => Glycerol 3-phosphate + NAD; catalysed by Glycerol-3-phosphate dehydrogenase [NAD(+)], cytoplasmic (Gpd1)
2. LysoPA(18:0/0:0) + Linoleoyl-CoA => PA(18:0/18:2(9Z,12Z)) + Coenzyme A; catalysed by 1-Acyl-sn-glycerol-3-phosphate acyltransferase epsilon (Agpat5)
3. Cytidine triphosphate + PA(18:0/18:2(9Z,12Z)) => Pyrophosphate + CDP-DG(18:0/18:2(9Z,12Z)); catalysed by Phosphatidate cytidylyltransferase 2 (Cds2)
4. CDP-DG(18:0/18:2(9Z,12Z)) + Glycerol 3-phosphate => PGP(18:0/18:2(9Z,12Z)) + Cytidine monophosphate; catalysed by CDP-diacylglycerol--glycerol-3-phosphate 3-phosphatidyltransferase, mitochondrial (Pgs1)

References
PMID 3027100, PMID 3755721, PMID 3015943, PMID 1721057, PMID 16682971, PMID 16141072